KBase model GCF_000091305.1: Reactions with no subsystem (part 1 of 2)
Organism: Streptomyces scabiei 87.22
224 reactions and 329 genes.

- ATP + CoA + fa6 → PPi + AMP + fa6coa in the cytosol. FACOAL160(ISO) (EC 6.2.1.3), encoded by SCAB_RS40595 and SCAB_RS38140 and SCAB_RS40570 and SCAB_RS01465 and SCAB_RS30035 and SCAB_RS30315 and SCAB_RS33405 and SCAB_RS37810 and SCAB_RS01495 and SCAB_RS15080 and SCAB_RS28145 and SCAB_RS24595 and SCAB_RS01525 and SCAB_RS30200 and SCAB_RS27395 and SCAB_RS09315 and SCAB_RS00960 and SCAB_RS38125 and SCAB_RS33380 and SCAB_RS03105 and SCAB_RS00695 and SCAB_RS15085 and SCAB_RS07995 and SCAB_RS10790 and SCAB_RS00350 and SCAB_RS00700 and SCAB_RS08805 and SCAB_RS03735 and SCAB_RS40875 and SCAB_RS06745 and SCAB_RS29375 and SCAB_RS18165 and SCAB_RS40585 and SCAB_RS00635 and SCAB_RS41270 and SCAB_RS24765 and SCAB_RS37985 and SCAB_RS32245.
- fa6coa + 1-isohexadecanoyl-sn-glycerol 3-phosphate → CoA + H+ + 1,2-diisohexadecanoyl-sn-glycerol 3-phosphate in the cytosol. isohexadecanoyl-1-acylglycerol-3-phosphate O-acyltransferase (EC 2.3.1.51), encoded by SCAB_RS12570 and SCAB_RS32290 and SCAB_RS03475 and SCAB_RS39515 and SCAB_RS34440 and SCAB_RS35585 and SCAB_RS37555.
- CTP + 1,2-diisohexadecanoyl-sn-glycerol 3-phosphate ⇌ PPi + H+ + CDP-1,2-diisohexadecanoylglycerol in the cytosol. isohexadecanoyl-phosphatidate cytidylyltransferase (EC 2.7.7.41), encoded by SCAB_RS38965 and SCAB_RS12280.
- L-Serine + CDP-1,2-diisohexadecanoylglycerol → CMP + 2 H+ + Diisohexadecanoylphosphatidylserine in the cytosol. isohexadecanoyl-CDPdiacylglycerol-serine O-phosphatidyltransferase (EC 2.7.8.8), encoded by SCAB_RS08355.
- 2 H+ + Diisohexadecanoylphosphatidylserine ⇌ CO2 + Diisohexadecanoylphosphatidylethanolamine in the cytosol. isohexadecanoyl-phosphatidylserine decarboxylase (EC 4.1.1.65), encoded by SCAB_RS08350.
- Glycerol-3-phosphate + CDP-1,2-diisohexadecanoylglycerol ⇌ CMP + Diisohexadecanoylphosphatidylglycerophosphate in the cytosol. isohexadecanoyl-CDPdiacylglycerol:sn-glycerol-3-phosphate 3-phosphatidyltransferase (EC 2.7.8.5), encoded by SCAB_RS11835 and SCAB_RS36510 and SCAB_RS09420 and SCAB_RS06200 and SCAB_RS35830.
- CoA + 2 H+ + 14-methyl-pentadecanoyl-ACP ⇌ fa6coa + ACP in the cytosol. 14-methyl-pentadecanoyl-ACP:[acyl-carrier-protein] transferase (EC 2.3.1.0), encoded by SCAB_RS37805 and SCAB_RS30175 and SCAB_RS40105 and SCAB_RS40115 and SCAB_RS30620 and SCAB_RS30055.
- CoA + Myristoyl-ACP ⇌ Myristoyl-CoA + ACP in the cytosol. [Acyl-carrier-protein] acetyltransferase, encoded by SCAB_RS37805 and SCAB_RS30175 and SCAB_RS40105 and SCAB_RS40115 and SCAB_RS30620 and SCAB_RS30055.
- H+ + Myristoyl-CoA + 1-tetradecanoyl-sn-glycerol 3-phosphate → CoA + 1,2-ditetradecanoyl-sn-glycerol 3-phosphate in the cytosol. myristoyl-1-acylglycerol-3-phosphate O-acyltransferase (EC 2.3.1.51), encoded by SCAB_RS12570 and SCAB_RS32290 and SCAB_RS03475 and SCAB_RS39515 and SCAB_RS34440 and SCAB_RS35585 and SCAB_RS37555.
- CoA + H+ + Octodecanoyl-ACP ⇌ strcoa + ACP in the cytosol. stearyl-ACP:[acyl-carrier-protein] transferase (EC 2.3.1.3), encoded by SCAB_RS37805 and SCAB_RS30175 and SCAB_RS40105 and SCAB_RS40115 and SCAB_RS30620 and SCAB_RS30055.
- H+ + strcoa + 1-octadecanoyl-sn-glycerol 3-phosphate → CoA + 1,2-dioctadecanoyl-sn-glycerol 3-phosphate in the cytosol. stearoyl-1-acylglycerol-3-phosphate O-acyltransferase (EC 2.3.1.51), encoded by SCAB_RS12570 and SCAB_RS32290 and SCAB_RS03475 and SCAB_RS39515 and SCAB_RS34440 and SCAB_RS35585 and SCAB_RS37555.
- CoA + 2 H+ + 13-methyl-tetra-decanoyl-ACP ⇌ fa3coa + ACP in the cytosol. 13-methyl-tetra-decanoyl-ACP:[acyl-carrier-protein] transferase (EC 2.3.1.0), encoded by SCAB_RS37805 and SCAB_RS30175 and SCAB_RS40105 and SCAB_RS40115 and SCAB_RS30620 and SCAB_RS30055.
- fa3coa + 1-isopentadecanoyl-sn-glycerol 3-phosphate → CoA + H+ + 1,2-diisopentadecanoyl-sn-glycerol 3-phosphate in the cytosol. isopentadecanoyl-1-acylglycerol-3-phosphate O-acyltransferase (EC 2.3.1.51), encoded by SCAB_RS12570 and SCAB_RS03475 and SCAB_RS39515 and SCAB_RS34440 and SCAB_RS37555 and SCAB_RS35585 and SCAB_RS32290.
- CTP + 1,2-diisopentadecanoyl-sn-glycerol 3-phosphate ⇌ PPi + H+ + CDP-1,2-diisopentadecanoylglycerol in the cytosol. isopentadecanoyl-phosphatidate cytidylyltransferase (EC 2.7.7.41), encoded by SCAB_RS38965 and SCAB_RS12280.
- Glycerol-3-phosphate + CDP-1,2-diisopentadecanoylglycerol ⇌ CMP + Diisopentadecanoylphosphatidylglycerophosphate in the cytosol. isopentadecanoyl-CDPdiacylglycerol:sn-glycerol-3-phosphate 3-phosphatidyltransferase (EC 2.7.8.5), encoded by SCAB_RS11835 and SCAB_RS36510 and SCAB_RS09420 and SCAB_RS06200 and SCAB_RS35830.
- L-Serine + CDP-1,2-diisopentadecanoylglycerol → CMP + 2 H+ + Diisopentadecanoylphosphatidylserine in the cytosol. isopentadecanoyl-CDPdiacylglycerol-serine O-phosphatidyltransferase (EC 2.7.8.8), encoded by SCAB_RS08355.
- 2 H+ + Diisopentadecanoylphosphatidylserine ⇌ CO2 + Diisopentadecanoylphosphatidylethanolamine in the cytosol. isopentadecanoyl-phosphatidylserine decarboxylase (EC 4.1.1.65), encoded by SCAB_RS08350.
- 2-Methylbutyryl-CoA + ACP ⇌ CoA + H+ + 2-methylbutyryl-ACP in the cytosol. 2-methylbutanoyl-CoA:[acyl-carrier-protein] transferase (EC 2.3.1.0), encoded by SCAB_RS37805 and SCAB_RS30175 and SCAB_RS40105 and SCAB_RS40115 and SCAB_RS30620 and SCAB_RS30055.
- Malonyl-acyl-carrierprotein- + 2-methylbutyryl-ACP → CO2 + ACP + 4-methyl-3-oxo-hexanoyl-ACP in the cytosol. 4-methyl-3-oxo-hexanoyl-ACP:malonyl-[acyl-carrier-protein] C-acyltransferase (decarboxylating) (EC 2.3.1.0), encoded by SCAB_RS30615 and SCAB_RS33390 and SCAB_RS07930 and SCAB_RS38115 and SCAB_RS30605 and SCAB_RS30060.
- Isobutyryl-CoA + ACP ⇌ CoA + H+ + isobutyryl-ACP in the cytosol. 2-methylpropionyl-CoA:[acyl-carrier-protein] transferase (EC 2.3.1.0), encoded by SCAB_RS37805 and SCAB_RS30175 and SCAB_RS40105 and SCAB_RS40115 and SCAB_RS30620 and SCAB_RS30055.
- Malonyl-acyl-carrierprotein- + isobutyryl-ACP → CO2 + ACP + 4-methyl-3-oxo-pentanoyl-ACP in the cytosol. 2-methylpropionyl-ACP:malonyl-[acyl-carrier-protein] C-acyltransferase (decarboxylating) (EC 2.3.1.0), encoded by SCAB_RS30615 and SCAB_RS33390 and SCAB_RS07930 and SCAB_RS38115 and SCAB_RS30605 and SCAB_RS30060.
- CoA + 2 H+ + 14-methyl-hexa-decanoyl-ACP ⇌ fa12coa + ACP in the cytosol. 14-methyl-hexa-decanoyl-ACP:[acyl-carrier-protein] transferase (EC 2.3.1.0), encoded by SCAB_RS37805 and SCAB_RS30175 and SCAB_RS40105 and SCAB_RS40115 and SCAB_RS30620 and SCAB_RS30055.
- fa12coa + 1-anteisoheptadecanoyl-sn-glycerol 3-phosphate → CoA + H+ + 1,2-dianteisoheptadecanoyl-sn-glycerol 3-phosphate in the cytosol. anteisoheptadecanoyl-1-acylglycerol-3-phosphate O-acyltransferase (EC 2.3.1.51), encoded by SCAB_RS12570 and SCAB_RS32290 and SCAB_RS03475 and SCAB_RS39515 and SCAB_RS34440 and SCAB_RS35585 and SCAB_RS37555.
- CTP + 1,2-dianteisoheptadecanoyl-sn-glycerol 3-phosphate ⇌ PPi + H+ + CDP-1,2-dianteisoheptadecanoylglycerol in the cytosol. anteisoheptadecanoyl-phosphatidate cytidylyltransferase (EC 2.7.7.41), encoded by SCAB_RS38965 and SCAB_RS12280.
- L-Serine + CDP-1,2-dianteisoheptadecanoylglycerol → CMP + 2 H+ + Dianteisoheptadecanoylphosphatidylserine in the cytosol. anteisoheptadecanoyl-CDPdiacylglycerol-serine O-phosphatidyltransferase (EC 2.7.8.8), encoded by SCAB_RS08355.
- 2 H+ + Dianteisoheptadecanoylphosphatidylserine ⇌ CO2 + Dianteisoheptadecanoylphosphatidylethanolamine in the cytosol. anteisoheptadecanoyl-phosphatidylserine decarboxylase (EC 4.1.1.65), encoded by SCAB_RS08350.
- 35.5403 H2O + 40.1102 ATP + 0.00309647 NAD + 0.00309647 NADP + 0.00309647 CoA + 0.00309647 FAD + 0.00309647 Pyridoxal phosphate + 0.00309647 S-Adenosyl-L-methionine + 0.219088 L-Glutamate + 0.00309647 Heme + 0.00309647 Mn2+ + 0.50987 Glycine + 0.00309647 Zn2+ + 0.427934 L-Alanine + 0.135407 GTP + 0.285438 L-Lysine + 0.200831 L-Aspartate + 0.00309647 GSH + 0.00309647 Sulfate + 0.246697 L-Arginine + 0.0841036 CTP + 0.219088 L-Glutamine + 0.179456 L-Serine + 0.00309647 TPP + 0.00309647 Cu2+ + 0.127801 L-Methionine + 0.0908319 UTP + 0.00309647 Ca2+ + 0.0472019 L-Tryptophan + 0.154519 L-Phenylalanine + 0.120677 L-Tyrosine + 0.0761465 L-Cysteine + 0.00309647 Tetrahydrofolate + 0.00309647 Cl- + 0.375389 L-Leucine + 0.00912975 dATP + 0.00309647 Putrescine + 0.0792636 L-Histidine + 0.184355 L-Proline + 0.200831 L-Asparagine + 0.00309647 Co2+ + 0.352233 L-Valine + 0.211073 L-Threonine + 0.00309647 Calomide + 0.00309647 10-Formyltetrahydrofolate + 0.00309647 K+ + 0.00309647 Riboflavin + 0.0229045 dGTP + 0.00309647 Mg + 0.00309647 Spermidine + 0.241799 L-Isoleucine + 0.00309647 5-Methyltetrahydrofolate + 0.0229045 dCTP + 0.00912975 TTP + 0.00309647 Siroheme + 0.0250106 Bactoprenyl diphosphate + 0.00309647 Fe2+ + 0.00309647 fe3 + 0.00309647 ACP + 0.00309647 2-Demethylmenaquinone 8 + 0.0250106 core oligosaccharide lipid A + 0.00309647 Menaquinone 8 + 0.010648 phosphatidylethanolamine dioctadecanoyl + 0.010648 Phosphatidylglycerol dioctadecanoyl + 0.00309647 Ubiquinone-8 + 0.0250106 Peptidoglycan polymer (n subunits) + 0.010648 Diisoheptadecanoylphosphatidylethanolamine + 0.010648 Dianteisoheptadecanoylphosphatidylethanolamine + 0.010648 Diisoheptadecanoylphosphatidylglycerol + 0.010648 Dianteisoheptadecanoylphosphatidylglycerol + 0.010648 Stearoylcardiolipin (B. subtilis) + 0.010648 Isoheptadecanoylcardiolipin (B. subtilis) + 0.010648 Anteisoheptadecanoylcardiolipin (B. subtilis) + Protein biosynthesis + DNA replication + RNA transcription → 40 ADP + 39.9969 Phosphate + 0.484587 PPi + 40 H+ + 0.00309647 Dimethylbenzimidazole + 0.00309647 Cobinamide + Biomass + 0.00309647 apo-ACP + 0.0250106 Peptidoglycan polymer (n-1 subunits) in the cytosol. GramNegativeBiomass auto biomass, no gene assigned.
- Prenol-45n teichoic acid-glucose substituted + Peptidoglycan polymer (n-1 subunits) ⇌ H+ + Undecaprenylphosphate + glycerol teichoic acid (n=45), linked, glucose substituted in the cytosol. Teichoic acid (glucose substituted) export (EC 3.6.3.40), encoded by SCAB_RS26470 and SCAB_RS06185.
- Prenol-45n teichoic acid + Peptidoglycan polymer (n-1 subunits) ⇌ H+ + Undecaprenylphosphate + glycerol teichoic acid (n=45), linked, unsubstituted in the cytosol. Teichoic acid (unsubstituted) export (EC 3.6.3.40), encoded by SCAB_RS26470 and SCAB_RS06185.
- Prenol-45n teichoic acid-alanine substituted + Peptidoglycan polymer (n-1 subunits) ⇌ H+ + Undecaprenylphosphate + glycerol teichoic acid (n=45), linked, D-ala substituted in the cytosol. Teichoic acid (D-alanine substituted) export (EC 3.6.3.40), encoded by SCAB_RS26470 and SCAB_RS06185.
- Undecaprenyl-diphospho-N-acetylmuramoyl--N-acetylglucosamine-L-ala-D-glu-meso-2-6-diaminopimeloyl-D-ala-D-ala + Peptidoglycan polymer (n-1 subunits) ⇌ Bactoprenyl diphosphate + Peptidoglycan polymer (n subunits) in the cytosol. Peptidoglycan subunit synthesis, encoded by SCAB_RS21875 and SCAB_RS30755 and SCAB_RS27100 and SCAB_RS15915 and SCAB_RS19685.
- Glycerol-3-phosphate + CDP-1,2-dianteisoheptadecanoylglycerol ⇌ CMP + Dianteisoheptadecanoylphosphatidylglycerophosphate in the cytosol. anteisoheptadecanoyl-CDPdiacylglycerol:sn-glycerol-3-phosphate 3-phosphatidyltransferase (EC 2.7.8.5), encoded by SCAB_RS11835 and SCAB_RS36510 and SCAB_RS09420 and SCAB_RS06200 and SCAB_RS35830.
- H2O + Dianteisoheptadecanoylphosphatidylglycerophosphate → Phosphate + H+ + Dianteisoheptadecanoylphosphatidylglycerol in the cytosol. anteisoheptadecanoyl-Phosphatidylglycerophosphate phosphohydrolase (EC 3.1.3.27), no gene assigned.
- 2 Dianteisoheptadecanoylphosphatidylglycerol ⇌ Glycerol + Anteisoheptadecanoylcardiolipin (B. subtilis) in the cytosol. anteisoheptadecanoyl-cardiolipin synthase, encoded by SCAB_RS02895.
- 2 Phosphatidylglycerol dioctadecanoyl ⇌ Glycerol + Stearoylcardiolipin (B. subtilis) in the cytosol. stearoyl-cardiolipin synthase, encoded by SCAB_RS02895.
- 2 Diisoheptadecanoylphosphatidylglycerol ⇌ Glycerol + Isoheptadecanoylcardiolipin (B. subtilis) in the cytosol. isoheptadecanoyl-cardiolipin synthase, encoded by SCAB_RS02895.
- 2 Phosphatidylglycerol ditetradecanoyl ⇌ Glycerol + Myristoylcardiolipin (B. subtilis) in the cytosol. myristoyl-cardiolipin synthase, encoded by SCAB_RS02895.
- 2 Diisohexadecanoylphosphatidylglycerol ⇌ Glycerol + Isohexadecanoylcardiolipin (B. subtilis) in the cytosol. isohexadecanoyl-cardiolipin synthase, encoded by SCAB_RS02895.
- 2 Diisopentadecanoylphosphatidylglycerol ⇌ Glycerol + Isopentadecanoylcardiolipin (B. subtilis) in the cytosol. isopentadecanoyl-cardiolipin synthase, encoded by SCAB_RS02895.
- 2 Phosphatidylglycerol dihexadecanoyl ⇌ Glycerol + Palmitoylcardiolipin (B. subtilis) in the cytosol. palmitoyl-cardiolipin synthase, encoded by SCAB_RS02895.
- 2 Diisotetradecanoylphosphatidylglycerol ⇌ Glycerol + Isotetradecanoylcardiolipin (B. subtilis) in the cytosol. isotetradecanoyl-cardiolipin synthase, encoded by SCAB_RS02895.
- 2 Dianteisopentadecanoylphosphatidylglycerol ⇌ Glycerol + Anteisopentadecanoylcardiolipin (B. subtilis) in the cytosol. anteisopentadecanoyl-cardiolipin synthase, encoded by SCAB_RS02895.
- Glycerol-3-phosphate + fa12coa → CoA + 1-anteisoheptadecanoyl-sn-glycerol 3-phosphate in the cytosol. anteisoheptadecanoyl-glycerol-3-phosphate O-acyltransferase (EC 2.3.1.15), no gene assigned.
- CoA + 2 H+ + 12-methyl-tetra-decanoyl-ACP ⇌ fa4coa + ACP in the cytosol. 12-methyl-tetra-decanoyl-ACP:[acyl-carrier-protein] transferase (EC 2.3.1.0), encoded by SCAB_RS37805 and SCAB_RS30175 and SCAB_RS40105 and SCAB_RS40115 and SCAB_RS30620 and SCAB_RS30055.
- fa4coa + 1-anteisopentadecanoyl-sn-glycerol 3-phosphate → CoA + H+ + 1,2-dianteisopentadecanoyl-sn-glycerol 3-phosphate in the cytosol. anteisopentadecanoyl-1-acylglycerol-3-phosphate O-acyltransferase (EC 2.3.1.51), encoded by SCAB_RS12570 and SCAB_RS03475 and SCAB_RS39515 and SCAB_RS34440 and SCAB_RS37555 and SCAB_RS35585 and SCAB_RS32290.
- CTP + 1,2-dianteisopentadecanoyl-sn-glycerol 3-phosphate ⇌ PPi + H+ + CDP-1,2-dianteisopentadecanoylglycerol in the cytosol. anteisopentadecanoyl-phosphatidate cytidylyltransferase (EC 2.7.7.41), encoded by SCAB_RS38965 and SCAB_RS12280.
- L-Serine + CDP-1,2-dianteisopentadecanoylglycerol → CMP + 2 H+ + Dianteisopentadecanoylphosphatidylserine in the cytosol. anteisopentadecanoyl-CDPdiacylglycerol-serine O-phosphatidyltransferase (EC 2.7.8.8), encoded by SCAB_RS08355.
- 2 H+ + Dianteisopentadecanoylphosphatidylserine ⇌ CO2 + Dianteisopentadecanoylphosphatidylethanolamine in the cytosol. anteisopentadecanoyl-phosphatidylserine decarboxylase (EC 4.1.1.65), encoded by SCAB_RS08350.
- Glycerol-3-phosphate + CDP-1,2-dianteisopentadecanoylglycerol ⇌ CMP + Dianteisopentadecanoylphosphatidylglycerophosphate in the cytosol. anteisopentadecanoyl-CDPdiacylglycerol:sn-glycerol-3-phosphate 3-phosphatidyltransferase (EC 2.7.8.5), encoded by SCAB_RS11835 and SCAB_RS36510 and SCAB_RS09420 and SCAB_RS06200 and SCAB_RS35830.
- CoA + 2 H+ + 12-methyl-tridecanoyl-ACP ⇌ fa1coa + ACP in the cytosol. 12-methyl-tridecanoyl-ACP:[acyl-carrier-protein] transferase (EC 2.3.1.0), encoded by SCAB_RS37805 and SCAB_RS30175 and SCAB_RS40105 and SCAB_RS40115 and SCAB_RS30620 and SCAB_RS30055.
- fa1coa + 1-isotetradecanoyl-sn-glycerol 3-phosphate → CoA + H+ + 1,2-diisotetradecanoyl-sn-glycerol 3-phosphate in the cytosol. isotetradecanoyl-1-acylglycerol-3-phosphate O-acyltransferase (EC 2.3.1.51), encoded by SCAB_RS12570 and SCAB_RS32290 and SCAB_RS03475 and SCAB_RS39515 and SCAB_RS34440 and SCAB_RS35585 and SCAB_RS37555.
- CTP + 1,2-diisotetradecanoyl-sn-glycerol 3-phosphate ⇌ PPi + H+ + CDP-1,2-diisotetradecanoylglycerol in the cytosol. isotetradecanoyl-phosphatidate cytidylyltransferase (EC 2.7.7.41), encoded by SCAB_RS38965 and SCAB_RS12280.
- L-Serine + CDP-1,2-diisotetradecanoylglycerol → CMP + 2 H+ + Diisotetradecanoylphosphatidylserine in the cytosol. isotetradecanoyl-CDPdiacylglycerol-serine O-phosphatidyltransferase (EC 2.7.8.8), encoded by SCAB_RS08355.
- 2 H+ + Diisotetradecanoylphosphatidylserine ⇌ CO2 + Diisotetradecanoylphosphatidylethanolamine in the cytosol. isotetradecanoyl-phosphatidylserine decarboxylase (EC 4.1.1.65), encoded by SCAB_RS08350.
- Glycerol-3-phosphate + CDP-1,2-diisotetradecanoylglycerol ⇌ CMP + Diisotetradecanoylphosphatidylglycerophosphate in the cytosol. isotetradecanoyl-CDPdiacylglycerol:sn-glycerol-3-phosphate 3-phosphatidyltransferase (EC 2.7.8.5), encoded by SCAB_RS11835 and SCAB_RS36510 and SCAB_RS09420 and SCAB_RS06200 and SCAB_RS35830.
- CoA + 2 H+ + 15-methyl-hexa-decanoyl-ACP ⇌ fa11coa + ACP in the cytosol. 15-methyl-hexa-decanoyl-ACP:[acyl-carrier-protein] transferase (EC 2.3.1.0), encoded by SCAB_RS37805 and SCAB_RS30175 and SCAB_RS40105 and SCAB_RS40115 and SCAB_RS30620 and SCAB_RS30055.
- fa11coa + 1-isoheptadecanoyl-sn-glycerol 3-phosphate → CoA + H+ + 1,2-diisoheptadecanoyl-sn-glycerol 3-phosphate in the cytosol. isoheptadecanoyl-1-acylglycerol-3-phosphate O-acyltransferase (EC 2.3.1.51), encoded by SCAB_RS12570 and SCAB_RS03475 and SCAB_RS39515 and SCAB_RS34440 and SCAB_RS37555 and SCAB_RS35585 and SCAB_RS32290.
- CTP + 1,2-diisoheptadecanoyl-sn-glycerol 3-phosphate ⇌ PPi + H+ + CDP-1,2-diisoheptadecanoylglycerol in the cytosol. isoheptadecanoyl-phosphatidate cytidylyltransferase (EC 2.7.7.41), encoded by SCAB_RS38965 and SCAB_RS12280.
- L-Serine + CDP-1,2-diisoheptadecanoylglycerol → CMP + 2 H+ + Diisoheptadecanoylphosphatidylserine in the cytosol. isoheptadecanoyl-CDPdiacylglycerol-serine O-phosphatidyltransferase (EC 2.7.8.8), encoded by SCAB_RS08355.
- 2 H+ + Diisoheptadecanoylphosphatidylserine ⇌ CO2 + Diisoheptadecanoylphosphatidylethanolamine in the cytosol. isoheptadecanoyl-phosphatidylserine decarboxylase (EC 4.1.1.65), encoded by SCAB_RS08350.
- Glycerol-3-phosphate + CDP-1,2-diisoheptadecanoylglycerol ⇌ CMP + Diisoheptadecanoylphosphatidylglycerophosphate in the cytosol. isoheptadecanoyl-CDPdiacylglycerol:sn-glycerol-3-phosphate 3-phosphatidyltransferase (EC 2.7.8.5), encoded by SCAB_RS11835 and SCAB_RS36510 and SCAB_RS09420 and SCAB_RS06200 and SCAB_RS35830.
- H2O + Diisoheptadecanoylphosphatidylglycerophosphate → Phosphate + H+ + Diisoheptadecanoylphosphatidylglycerol in the cytosol. isoheptadecanoyl-Phosphatidylglycerophosphate phosphohydrolase (EC 3.1.3.27), no gene assigned.
- Glycerol-3-phosphate + fa11coa → CoA + 1-isoheptadecanoyl-sn-glycerol 3-phosphate in the cytosol. isoheptadecanoyl-glycerol-3-phosphate O-acyltransferase (EC 2.3.1.15), no gene assigned.
- Isovaleryl-CoA + ACP ⇌ CoA + H+ + isovaleryl-ACP in the cytosol. 3-methylbutanoyl-CoA:[acyl-carrier-protein] transferase (EC 2.3.1.0), encoded by SCAB_RS37805 and SCAB_RS30175 and SCAB_RS40105 and SCAB_RS40115 and SCAB_RS30620 and SCAB_RS30055.
- Malonyl-acyl-carrierprotein- + isovaleryl-ACP → CO2 + ACP + 5-methyl-3-oxo-hexanoyl-ACP in the cytosol. 3-methylbutanoyl-ACP:malonyl-[acyl-carrier-protein] C-acyltransferase (decarboxylating) (EC 2.3.1.0), encoded by SCAB_RS30615 and SCAB_RS33390 and SCAB_RS07930 and SCAB_RS38115 and SCAB_RS30605 and SCAB_RS30060.
- NADPH + H+ + 5-methyl-3-oxo-hexanoyl-ACP ⇌ NADP + 5-methyl-3-hydroxy-hexanoyl-ACP in the cytosol. 5-methyl-3-oxo-hexanoyl-ACP:NADP+ oxidoreductase (EC 1.1.1.0), encoded by SCAB_RS20335 and SCAB_RS23280 and SCAB_RS36670 and SCAB_RS34000 and SCAB_RS04510 and SCAB_RS02760 and SCAB_RS02265 and SCAB_RS07375 and SCAB_RS42725 and SCAB_RS33355 and SCAB_RS01200 and SCAB_RS38165 and SCAB_RS36880 and SCAB_RS29935 and SCAB_RS05385 and SCAB_RS43225 and SCAB_RS03980 and SCAB_RS41835 and SCAB_RS11815.
- 5-methyl-3-hydroxy-hexanoyl-ACP → H2O + 5-methyl-trans-hex-2-enoyl-ACP in the cytosol. 5-methyl-3-hydroxy-hexanoyl-ACP hydro-lyase (EC 4.2.1.0), no gene assigned.
- NADH + H+ + 5-methyl-trans-hex-2-enoyl-ACP → NAD + 5-methyl-hexanoyl-ACP in the cytosol. 5-methyl-trans-hex-2-enoyl-ACP:NAD+ oxidoreductase (A-specific) (EC 1.3.1.0), encoded by SCAB_RS34135.
- Malonyl-acyl-carrierprotein- + 5-methyl-hexanoyl-ACP → CO2 + ACP + 7-methyl-3-oxo-octanoyl-ACP in the cytosol. 5-methyl-hexanoyl-ACP:malonyl-[acyl-carrier-protein] C-acyltransferase (decarboxylating) (EC 2.3.1.0), encoded by SCAB_RS30615 and SCAB_RS33390 and SCAB_RS07930 and SCAB_RS38115 and SCAB_RS30605 and SCAB_RS30060.
- NADPH + H+ + 7-methyl-3-oxo-octanoyl-ACP ⇌ NADP + 7-methyl-3-hydroxy-octanoyl-ACP in the cytosol. 7-methyl-3-oxo-octanoyl-ACP:NADP+ oxidoreductase (EC 1.1.1.0), encoded by SCAB_RS20335 and SCAB_RS23280 and SCAB_RS36670 and SCAB_RS34000 and SCAB_RS04510 and SCAB_RS02760 and SCAB_RS07375 and SCAB_RS11815 and SCAB_RS43225 and SCAB_RS38165 and SCAB_RS36880 and SCAB_RS02265 and SCAB_RS33355 and SCAB_RS29935 and SCAB_RS05385 and SCAB_RS42725 and SCAB_RS03980 and SCAB_RS41835 and SCAB_RS01200.
- 7-methyl-3-hydroxy-octanoyl-ACP → H2O + 7-methyl-trans-oct-2-enoyl-ACP in the cytosol. 7-methyl-3-hydroxy-octanoyl-ACP hydro-lyase (EC 4.2.1.0), no gene assigned.
- NADH + H+ + 7-methyl-trans-oct-2-enoyl-ACP → NAD + 7-methyl-octanoyl-ACP in the cytosol. 7-methyl-trans-oct-2-enoyl-ACP:NAD+ oxidoreductase (A-specific) (EC 1.3.1.0), encoded by SCAB_RS34135.
- Malonyl-acyl-carrierprotein- + 7-methyl-octanoyl-ACP → CO2 + ACP + 9-methyl-3-oxo-decanoyl-ACP in the cytosol. 7-methyl-octanoyl-ACP:malonyl-[acyl-carrier-protein] C-acyltransferase (decarboxylating) (EC 2.3.1.0), encoded by SCAB_RS30615 and SCAB_RS33390 and SCAB_RS07930 and SCAB_RS38115 and SCAB_RS30605 and SCAB_RS30060.
- NADPH + H+ + 9-methyl-3-oxo-decanoyl-ACP ⇌ NADP + 9-methyl-3-hydroxy-decanoyl-ACP in the cytosol. 9-methyl-3-oxo-decanoyl-ACP:NADP+ oxidoreductase (EC 1.1.1.0), encoded by SCAB_RS20335 and SCAB_RS23280 and SCAB_RS36670 and SCAB_RS34000 and SCAB_RS04510 and SCAB_RS02760 and SCAB_RS02265 and SCAB_RS11815 and SCAB_RS43225 and SCAB_RS38165 and SCAB_RS36880 and SCAB_RS33355 and SCAB_RS07375 and SCAB_RS29935 and SCAB_RS05385 and SCAB_RS42725 and SCAB_RS03980 and SCAB_RS41835 and SCAB_RS01200.
- 9-methyl-3-hydroxy-decanoyl-ACP → H2O + 9-methyl-trans-dec-2-enoyl-ACP in the cytosol. 9-methyl-3-hydroxy-decanoyl-ACP hydro-lyase (EC 4.2.1.0), no gene assigned.
- NADH + H+ + 9-methyl-trans-dec-2-enoyl-ACP → NAD + 9-methyl-decanoyl-ACP in the cytosol. 9-methyl-trans-dec-2-enoyl-ACP:NAD+ oxidoreductase (A-specific) (EC 1.3.1.0), encoded by SCAB_RS34135.
- Malonyl-acyl-carrierprotein- + 9-methyl-decanoyl-ACP → CO2 + ACP + 11-methyl-3-oxo-dodecanoyl-ACP in the cytosol. 9-methyl-decanoyl-ACP:malonyl-[acyl-carrier-protein] C-acyltransferase (decarboxylating) (EC 2.3.1.0), encoded by SCAB_RS30615 and SCAB_RS33390 and SCAB_RS07930 and SCAB_RS38115 and SCAB_RS30605 and SCAB_RS30060.
- NADPH + H+ + 11-methyl-3-oxo-dodecanoyl-ACP ⇌ NADP + 11-methyl-3-hydroxy-dodecanoyl-ACP in the cytosol. 11-methyl-3-oxo-dodecanoyl-ACP:NADP+ oxidoreductase (EC 1.1.1.0), encoded by SCAB_RS20335 and SCAB_RS23280 and SCAB_RS36670 and SCAB_RS34000 and SCAB_RS04510 and SCAB_RS02760 and SCAB_RS07375 and SCAB_RS11815 and SCAB_RS43225 and SCAB_RS38165 and SCAB_RS36880 and SCAB_RS02265 and SCAB_RS33355 and SCAB_RS29935 and SCAB_RS05385 and SCAB_RS42725 and SCAB_RS03980 and SCAB_RS41835 and SCAB_RS01200.
- 11-methyl-3-hydroxy-dodecanoyl-ACP → H2O + 11-methyl-trans-dodec-2-enoyl-ACP in the cytosol. 11-methyl-3-hydroxy-dodecanoyl-ACP hydro-lyase (EC 4.2.1.0), no gene assigned.
- NADH + H+ + 11-methyl-trans-dodec-2-enoyl-ACP → NAD + 11-methyl-dodecanoyl-ACP in the cytosol. 11-methyl-trans-dodec-2-enoyl-ACP:NAD+ oxidoreductase (A-specific) (EC 1.3.1.0), encoded by SCAB_RS34135.
- Malonyl-acyl-carrierprotein- + 11-methyl-dodecanoyl-ACP → CO2 + ACP + 13-methyl-3-oxo-tetra-decanoyl-ACP in the cytosol. 11-methyl-dodecanoyl-ACP:malonyl-[acyl-carrier-protein] C-acyltransferase (decarboxylating) (EC 2.3.1.0), encoded by SCAB_RS30615 and SCAB_RS33390 and SCAB_RS07930 and SCAB_RS38115 and SCAB_RS30605 and SCAB_RS30060.
- NADPH + H+ + 13-methyl-3-oxo-tetra-decanoyl-ACP ⇌ NADP + 13-methyl-3-hydroxy-tetra-decanoyl-ACP in the cytosol. 13-methyl-3-oxo-tetra-decanoyl-ACP:NADP+ oxidoreductase (EC 1.1.1.0), encoded by SCAB_RS20335 and SCAB_RS23280 and SCAB_RS36670 and SCAB_RS34000 and SCAB_RS04510 and SCAB_RS02760 and SCAB_RS11815 and SCAB_RS07375 and SCAB_RS43225 and SCAB_RS38165 and SCAB_RS36880 and SCAB_RS02265 and SCAB_RS33355 and SCAB_RS29935 and SCAB_RS05385 and SCAB_RS42725 and SCAB_RS03980 and SCAB_RS41835 and SCAB_RS01200.
- 13-methyl-3-hydroxy-tetra-decanoyl-ACP → H2O + 13-methyl-trans-tetra-dec-2-enoyl-ACP in the cytosol. 13-methyl-3-hydroxy-tetra-decanoyl-ACP hydro-lyase (EC 4.2.1.0), no gene assigned.
- NADH + H+ + 13-methyl-trans-tetra-dec-2-enoyl-ACP → NAD + 13-methyl-tetra-decanoyl-ACP in the cytosol. 13-methyl-trans-tetra-dec-2-enoyl-ACP:NAD+ oxidoreductase (A-specific) (EC 1.3.1.0), encoded by SCAB_RS34135.
- Malonyl-acyl-carrierprotein- + 13-methyl-tetra-decanoyl-ACP → CO2 + ACP + 15-methyl-3-oxo-hexa-decanoyl-ACP in the cytosol. 13-methyl-tetra-decanoyl-ACP:malonyl-[acyl-carrier-protein] C-acyltransferase (decarboxylating) (EC 2.3.1.0), encoded by SCAB_RS30615 and SCAB_RS33390 and SCAB_RS07930 and SCAB_RS38115 and SCAB_RS30605 and SCAB_RS30060.
- NADPH + H+ + 15-methyl-3-oxo-hexa-decanoyl-ACP ⇌ NADP + 15-methyl-3-hydroxy-hexa-decanoyl-ACP in the cytosol. 15-methyl-3-oxo-hexa-decanoyl-ACP:NADP+ oxidoreductase (EC 1.1.1.0), encoded by SCAB_RS20335 and SCAB_RS23280 and SCAB_RS36670 and SCAB_RS34000 and SCAB_RS04510 and SCAB_RS02760 and SCAB_RS02265 and SCAB_RS07375 and SCAB_RS42725 and SCAB_RS33355 and SCAB_RS38165 and SCAB_RS01200 and SCAB_RS36880 and SCAB_RS29935 and SCAB_RS05385 and SCAB_RS43225 and SCAB_RS03980 and SCAB_RS41835 and SCAB_RS11815.
- 15-methyl-3-hydroxy-hexa-decanoyl-ACP → H2O + 15-methyl-trans-hexa-dec-2-enoyl-ACP in the cytosol. 15-methyl-3-hydroxy-hexa-decanoyl-ACP hydro-lyase (EC 4.2.1.0), no gene assigned.
- NADH + H+ + 15-methyl-trans-hexa-dec-2-enoyl-ACP → NAD + 15-methyl-hexa-decanoyl-ACP in the cytosol. 15-methyl-trans-hexa-dec-2-enoyl-ACP:NAD+ oxidoreductase (A-specific) (EC 1.3.1.0), encoded by SCAB_RS34135.
- NADPH + H+ + 4-methyl-3-oxo-pentanoyl-ACP ⇌ NADP + 4-methyl-3-hydroxy-pentanoyl-ACP in the cytosol. 4-methyl-3-oxo-pentanoyl-ACP:NADP+ oxidoreductase (EC 1.1.1.0), encoded by SCAB_RS20335 and SCAB_RS23280 and SCAB_RS36670 and SCAB_RS34000 and SCAB_RS04510 and SCAB_RS11815 and SCAB_RS07375 and SCAB_RS02760 and SCAB_RS43225 and SCAB_RS38165 and SCAB_RS36880 and SCAB_RS33355 and SCAB_RS02265 and SCAB_RS29935 and SCAB_RS05385 and SCAB_RS42725 and SCAB_RS03980 and SCAB_RS41835 and SCAB_RS01200.
- NADPH + H+ + 4-methyl-3-oxo-hexanoyl-ACP ⇌ NADP + 4-methyl-3-hydroxy-hexanoyl-ACP in the cytosol. 4-methyl-3-oxo-hexanoyl-ACP:NADP+ oxidoreductase (EC 1.1.1.0), encoded by SCAB_RS20335 and SCAB_RS23280 and SCAB_RS36670 and SCAB_RS34000 and SCAB_RS04510 and SCAB_RS02760 and SCAB_RS02265 and SCAB_RS07375 and SCAB_RS42725 and SCAB_RS33355 and SCAB_RS38165 and SCAB_RS01200 and SCAB_RS36880 and SCAB_RS29935 and SCAB_RS05385 and SCAB_RS43225 and SCAB_RS03980 and SCAB_RS41835 and SCAB_RS11815.
- 4-methyl-3-hydroxy-hexanoyl-ACP → H2O + 4-methyl-trans-hex-2-enoyl-ACP in the cytosol. 4-methyl-3-hydroxy-hexanoyl-ACP hydro-lyase (EC 4.2.1.0), no gene assigned.
- NADH + H+ + 4-methyl-trans-hex-2-enoyl-ACP → NAD + 4-methyl-hexanoyl-ACP in the cytosol. 4-methyl-trans-hex-2-enoyl-ACP:NAD+ oxidoreductase (A-specific) (EC 1.3.1.0), encoded by SCAB_RS34135.
- Malonyl-acyl-carrierprotein- + 4-methyl-hexanoyl-ACP → CO2 + ACP + 6-methyl-3-oxo-octanoyl-ACP in the cytosol. 4-methyl-hexanoyl-ACP:malonyl-[acyl-carrier-protein] C-acyltransferase (decarboxylating) (EC 2.3.1.0), encoded by SCAB_RS30615 and SCAB_RS33390 and SCAB_RS07930 and SCAB_RS38115 and SCAB_RS30605 and SCAB_RS30060.
- NADPH + H+ + 6-methyl-3-oxo-octanoyl-ACP ⇌ NADP + 6-methyl-3-hydroxy-octanoyl-ACP in the cytosol. 6-methyl-3-oxo-octanoyl-ACP:NADP+ oxidoreductase (EC 1.1.1.0), encoded by SCAB_RS20335 and SCAB_RS23280 and SCAB_RS36670 and SCAB_RS34000 and SCAB_RS04510 and SCAB_RS02760 and SCAB_RS07375 and SCAB_RS02265 and SCAB_RS42725 and SCAB_RS33355 and SCAB_RS36880 and SCAB_RS38165 and SCAB_RS01200 and SCAB_RS29935 and SCAB_RS05385 and SCAB_RS43225 and SCAB_RS03980 and SCAB_RS41835 and SCAB_RS11815.
- 6-methyl-3-hydroxy-octanoyl-ACP → H2O + 6-methyl-trans-oct-2-enoyl-ACP in the cytosol. 6-methyl-3-hydroxy-octanoyl-ACP hydro-lyase (EC 4.2.1.0), no gene assigned.
- NADH + H+ + 6-methyl-trans-oct-2-enoyl-ACP → NAD + 6-methyl-octanoyl-ACP in the cytosol. 6-methyl-trans-oct-2-enoyl-ACP:NAD+ oxidoreductase (A-specific) (EC 1.3.1.0), encoded by SCAB_RS34135.
- Malonyl-acyl-carrierprotein- + 6-methyl-octanoyl-ACP → CO2 + ACP + 8-methyl-3-oxo-decanoyl-ACP in the cytosol. 6-methyl-octanoyl-ACP:malonyl-[acyl-carrier-protein] C-acyltransferase (decarboxylating) (EC 2.3.1.0), encoded by SCAB_RS30615 and SCAB_RS33390 and SCAB_RS07930 and SCAB_RS38115 and SCAB_RS30605 and SCAB_RS30060.
- NADPH + H+ + 8-methyl-3-oxo-decanoyl-ACP ⇌ NADP + 8-methyl-3-hydroxy-decanoyl-ACP in the cytosol. 8-methyl-3-oxo-decanoyl-ACP:NADP+ oxidoreductase (EC 1.1.1.0), encoded by SCAB_RS20335 and SCAB_RS23280 and SCAB_RS36670 and SCAB_RS34000 and SCAB_RS04510 and SCAB_RS11815 and SCAB_RS07375 and SCAB_RS02760 and SCAB_RS43225 and SCAB_RS38165 and SCAB_RS36880 and SCAB_RS33355 and SCAB_RS02265 and SCAB_RS29935 and SCAB_RS05385 and SCAB_RS42725 and SCAB_RS03980 and SCAB_RS41835 and SCAB_RS01200.
- 8-methyl-3-hydroxy-decanoyl-ACP → H2O + 8-methyl-trans-dec-2-enoyl-ACP in the cytosol. 8-methyl-3-hydroxy-decanoyl-ACP hydro-lyase (EC 4.2.1.0), no gene assigned.
- NADH + H+ + 8-methyl-trans-dec-2-enoyl-ACP → NAD + 8-methyl-decanoyl-ACP in the cytosol. 8-methyl-trans-dec-2-enoyl-ACP:NAD+ oxidoreductase (A-specific) (EC 1.3.1.0), encoded by SCAB_RS34135.
- Malonyl-acyl-carrierprotein- + 8-methyl-decanoyl-ACP → CO2 + ACP + 10-methyl-3-oxo-dodecanoyl-ACP in the cytosol. 8-methyl-decanoyl-ACP:malonyl-[acyl-carrier-protein] C-acyltransferase (decarboxylating) (EC 2.3.1.0), encoded by SCAB_RS30615 and SCAB_RS33390 and SCAB_RS07930 and SCAB_RS38115 and SCAB_RS30605 and SCAB_RS30060.
- NADPH + H+ + 10-methyl-3-oxo-dodecanoyl-ACP ⇌ NADP + 10-methyl-3-hydroxy-dodecanoyl-ACP in the cytosol. 10-methyl-3-oxo-dodecanoyl-ACP:NADP+ oxidoreductase (EC 1.1.1.0), encoded by SCAB_RS20335 and SCAB_RS23280 and SCAB_RS36670 and SCAB_RS34000 and SCAB_RS04510 and SCAB_RS02760 and SCAB_RS02265 and SCAB_RS11815 and SCAB_RS43225 and SCAB_RS38165 and SCAB_RS36880 and SCAB_RS33355 and SCAB_RS07375 and SCAB_RS29935 and SCAB_RS05385 and SCAB_RS42725 and SCAB_RS03980 and SCAB_RS41835 and SCAB_RS01200.
- 10-methyl-3-hydroxy-dodecanoyl-ACP → H2O + 10-methyl-trans-dodec-2-enoyl-ACP in the cytosol. 10-methyl-3-hydroxy-dodecanoyl-ACP hydro-lyase (EC 4.2.1.0), no gene assigned.
- NADH + H+ + 10-methyl-trans-dodec-2-enoyl-ACP → NAD + 10-methyl-dodecanoyl-ACP in the cytosol. 10-methyl-trans-dodec-2-enoyl-ACP:NAD+ oxidoreductase (A-specific) (EC 1.3.1.0), encoded by SCAB_RS34135.
- Malonyl-acyl-carrierprotein- + 10-methyl-dodecanoyl-ACP → CO2 + ACP + 12-methyl-3-oxo-tetra-decanoyl-ACP in the cytosol. 10-methyl-dodecanoyl-ACP:malonyl-[acyl-carrier-protein] C-acyltransferase (decarboxylating) (EC 2.3.1.0), encoded by SCAB_RS30615 and SCAB_RS33390 and SCAB_RS07930 and SCAB_RS38115 and SCAB_RS30605 and SCAB_RS30060.
- NADPH + H+ + 12-methyl-3-oxo-tetra-decanoyl-ACP ⇌ NADP + 12-methyl-3-hydroxy-tetra-decanoyl-ACP in the cytosol. 12-methyl-3-oxo-tetra-decanoyl-ACP:NADP+ oxidoreductase (EC 1.1.1.0), encoded by SCAB_RS20335 and SCAB_RS23280 and SCAB_RS36670 and SCAB_RS34000 and SCAB_RS04510 and SCAB_RS11815 and SCAB_RS02265 and SCAB_RS07375 and SCAB_RS02760 and SCAB_RS38165 and SCAB_RS36880 and SCAB_RS33355 and SCAB_RS43225 and SCAB_RS29935 and SCAB_RS05385 and SCAB_RS42725 and SCAB_RS03980 and SCAB_RS41835 and SCAB_RS01200.
- 12-methyl-3-hydroxy-tetra-decanoyl-ACP → H2O + 12-methyl-trans-tetra-dec-2-enoyl-ACP in the cytosol. 12-methyl-3-hydroxy-tetra-decanoyl-ACP hydro-lyase (EC 4.2.1.0), no gene assigned.
- NADH + H+ + 12-methyl-trans-tetra-dec-2-enoyl-ACP → NAD + 12-methyl-tetra-decanoyl-ACP in the cytosol. 12-methyl-trans-tetra-dec-2-enoyl-ACP:NAD+ oxidoreductase (A-specific) (EC 1.3.1.0), encoded by SCAB_RS34135.
- Malonyl-acyl-carrierprotein- + 12-methyl-tetra-decanoyl-ACP → CO2 + ACP + 14-methyl-3-oxo-hexa-decanoyl-ACP in the cytosol. 12-methyl-tetra-decanoyl-ACP:malonyl-[acyl-carrier-protein] C-acyltransferase (decarboxylating) (EC 2.3.1.0), encoded by SCAB_RS30615 and SCAB_RS33390 and SCAB_RS07930 and SCAB_RS38115 and SCAB_RS30605 and SCAB_RS30060.